One subsystem of 645463.57 (emmamglass/PATHGENN), a genome-scale metabolic model of Clostridioides difficile R20291: 12 reactions and 36 genes.
The model file names no subsystems; reactions are grouped by the subsystem or pathway that their identifiers have in BiGG, VMH, KEGG or MetaCyc, so a group may be only a fragment of its pathway.
Identifiers like dgi:Desgi_0526 are KEGG genes, often of other species, which seem to stand in for this genome's matching genes.

reaction | equation | compartment | EC | gene rule | PMID
2-Aminoadipic Aminotransferase | L-2-Aminoadipate + 2-Oxoglutarate ⇌ 2-Oxoadipate + L-Glutamate | cytosol | 2.6.1.39 | dgi:Desgi_0526 or mas:Mahau_2250 or dai:Desaci_2415 or aoe:Clos_1183 or cck:Ccar_08480 or roc:HF520_02675 or cdc:CD196_2268 or cdc:CD196_3478 or cdrk:B9W14_12950 | -
N-Succinyl-L-2,6-Diaminoheptanedioate:2-Oxoglutarate Amino-Transferase | 2-Oxoglutarate + N-Succinyl-L-2,6-diaminopimelate ⇌ N-Succinyl-L-2-amino-6-oxopimelate + L-Glutamate | cytosol | 2.6.1.17 | cdc:CD196_1901 | -
Succinyl-Coa:2,3,4,5-Tetrahydropyridine-2,6-Dicarboxylate N-Succinyltransferase | H2O + Succinyl-CoA + tetrahydrodipicolinate ⇌ N-Succinyl-L-2-amino-6-oxopimelate + CoA | cytosol | 2.3.1.117 | cdc:CD196_3041 | -
(S)-2,3,4,5-tetrahydropyridine-2,6-dicarboxylate:NAD(P)+ oxidoreductase | tetrahydrodipicolinate + NAD ⇌ Dihydrodipicolinate + NADH + H+ | cytosol | 1.3.1.26 | cdc:CD196_3040 or cdf:CD630_32290 | -
(S)-2,3,4,5-tetrahydropyridine-2,6-dicarboxylate:NAD(P)+ oxidoreductase | NADP + tetrahydrodipicolinate ⇌ NADPH + H+ + Dihydrodipicolinate | cytosol | 1.3.1.26 | cdc:CD196_3040 or cdf:CD630_32290 | -
N-Succinyl-LL-2,6-diaminoheptanedioate amidohydrolase | N-Succinyl-L-2,6-diaminopimelate + H2O ⇌ Succinate + LL-2,6-Diaminopimelate | cytosol | 3.5.1.18 | rul:UC8_11290 or cdc:CD196_1852 or lacy:A4V08_35160 or cdc:CD196_0307 or cdc:CD196_0152 or pub:SAR11_0462 or tli:Tlie_0019 or puf:UFO1_1051 or jeh:EJN90_09380 or bsj:UP17_02535 | -
N6-Acetyl-LL-2,6-diaminoheptanedioate amidohydrolase | N-acetyl-LL-2,6-diaminopimelate + H2O ⇌ LL-2,6-Diaminopimelate + Acetate | cytosol | 3.5.1.47 | mpz:Marpi_0578 or cdf:CD630_32210 | -
DAPE | LL-2,6-Diaminopimelate ⇌ meso-2,6-Diaminopimelate | cytosol | 5.1.1.7 | cdc:CD196_2430 | -
Udp-N-Acetylmuramoyl-L-Alanyl-D-Glutamate:(L)-Meso-2,6-Diaminoheptanedioate Gamma-Ligase (Adp-Forming) | meso-2,6-Diaminopimelate + UDP-N-acetylmuramoyl-L-alanyl-D-glutamate + ATP → UDP-N-acetylmuramoyl-L-alanyl-D-gamma-glutamyl-meso-2-6-diaminopimelate + ADP + Phosphate + H+ | cytosol | 6.3.2.13 | smur:BWP33_05770 or cdc:CD196_2505 | -
UDP-N-acetylmuramoyl-L-alanyl-D-glutamyl-meso-2,6-diaminopimeloyl-D-alanyl-D-alanine synthetase | ATP + Ala-Ala + UDP-N-acetylmuramoyl-L-alanyl-D-gamma-glutamyl-meso-2-6-diaminopimelate ⇌ ADP + Phosphate + H+ + UDP-N-acetylmuramoyl-L-alanyl-D-glutamyl-6-carboxy-L-lysyl-D-alanyl- D-alanine | cytosol | 6.3.2.10, 6.3.2.15 | halk:CUU95_12670 or dsf:UWK_01734 or thu:AC731_011185 or cdc:CD196_2496 | -
DAP-decarboxylase | H+ + meso-2,6-Diaminopimelate → CO2 + L-Lysine | cytosol | 4.1.1.20 | cdc:CD196_1917 or cdc:CD196_1728 or caer:CSV91_01285 | -
Homocitrate Synthase | H2O + Acetyl-CoA + 2-Oxoglutarate → Homocitrate + CoA + H+ | cytosol | 2.3.3.14, 4.1.3.21 | cdc:CD196_0781 | -

Subsystem: Lysine biosynthesis